One subsystem of OptFlux repository model iMB745, a genome-scale metabolic model of Methanosarcina acetivorans C2A: 62 reactions and 85 genes.
The model file names no subsystems; reactions are grouped by the subsystem or pathway that their identifiers have in BiGG, VMH, KEGG or MetaCyc, so a group may be only a fragment of its pathway.

reaction | equation | compartment | EC | gene rule | PMID
4-Aminobenzoate transport via symport | 4abz [extracellular] + h [extracellular] <-> 4abz [cytoplasm] + h [cytoplasm] | several | - | - | -
ACTNt2r | actn-R [extracellular] + h [extracellular] <-> actn-R [cytoplasm] + h [cytoplasm] | several | - | - | -
ACt3r | ac [extracellular] + hco3 [cytoplasm] <-> ac [cytoplasm] + hco3 [extracellular] | several | - | MA_RS20910 [MA4008] | -
ALACt2r | alac-S [extracellular] + h [extracellular] <-> alac-S [cytoplasm] + h [cytoplasm] | several | - | - | -
H+-exporting ATPase | atp [cytoplasm] + h2o [cytoplasm] + h [cytoplasm] -> adp [cytoplasm] + 2 h [extracellular] + pi [cytoplasm] | several | 3.6.3.6 | MA_RS08700 [MA1678] or MA_RS14860 [MA2833] | -
BMt | biomass_met [cytoplasm] -> biomass_met [extracellular] | several | - | - | -
CBIabc | atp [cytoplasm] + cbi [extracellular] + h2o [cytoplasm] -> adp [cytoplasm] + cbi [cytoplasm] + h [cytoplasm] + pi [cytoplasm] | several | 3.6.3.33 | MA_RS24025 [MA4604] and MA_RS24030 [MA4605] and MA_RS24035 [MA4606] | -
CBL1HBIabc | atp [cytoplasm] + cbl1hbi [extracellular] + h2o [cytoplasm] -> adp [cytoplasm] + cbl1hbi [cytoplasm] + h [cytoplasm] + pi [cytoplasm] | several | - | MA_RS24025 [MA4604] and MA_RS24030 [MA4605] and MA_RS24035 [MA4606] | -
Cadmium transport out via ABC system | atp [cytoplasm] + cd2 [cytoplasm] + h2o [cytoplasm] -> adp [cytoplasm] + cd2 [extracellular] + h [cytoplasm] + pi [cytoplasm] | several | 3.6.3.3, 3.6.3.46 | MA_RS02885 [MA0549] or MA_RS17565 [MA3366] or MA_RS18930 [MA3632] | -
Cadminum transport out via antiport | cd2 [cytoplasm] + h [extracellular] + k [extracellular] <-> cd2 [extracellular] + h [cytoplasm] + k [cytoplasm] | several | - | MA_RS05825 [MA1117] | -
Zinc transport out via antiport | h [extracellular] + k [extracellular] + zn2 [cytoplasm] <-> h [cytoplasm] + k [cytoplasm] + zn2 [extracellular] | several | - | MA_RS05825 [MA1117] | -
Zinc transport via ABC system | atp [cytoplasm] + h2o [cytoplasm] + zn2 [extracellular] -> adp [cytoplasm] + h [cytoplasm] + pi [cytoplasm] + zn2 [cytoplasm] | several | 3.6.3.5 | MA_RS00115 [MA0023] and MA_RS00120 [MA0024] and MA_RS00125 [MA0025] | -
Znabc2 | atp [cytoplasm] + h2o [cytoplasm] + zn2 [cytoplasm] -> adp [cytoplasm] + h [cytoplasm] + pi [cytoplasm] + zn2 [extracellular] | several | - | MA_RS02885 [MA0549] or MA_RS17565 [MA3366] or MA_RS18930 [MA3632] | -
Methanethiol diffusion | ch4s [extracellular] <-> ch4s [cytoplasm] | several | - | - | -
CH4t | ch4 [cytoplasm] <-> ch4 [extracellular] | several | - | - | -
Cobalt (Co+2) transport via diffusion (extracellular to cytoplasm) | cobalt2 [cytoplasm] <-> cobalt2 [extracellular] | several | - | corA [MA1721] | -
Major Facilitator(MFS) TCDB:2.A.1.14.6 | cl [extracellular] <-> cl [cytoplasm] | several | - | MA_RS18820 [MA3609] | -
DMAt | dma [extracellular] + h [extracellular] <-> dma [cytoplasm] + h [cytoplasm] | several | - | MA_RS00750 [MA0143] | -
DMSt | dms [extracellular] <-> dms [cytoplasm] | several | - | - | -
Ethanolamine transport inout via proton symport | etha [extracellular] + h [extracellular] <-> etha [cytoplasm] + h [cytoplasm] | several | - | MA_RS00750 [MA0143] | -
Iron (II) transport via ABC system | atp [cytoplasm] + fe2 [extracellular] + h2o [cytoplasm] -> adp [cytoplasm] + fe2 [cytoplasm] + h [cytoplasm] + pi [cytoplasm] | several | - | feoB [MA3477] and (MA_RS18180 [MA3478] or MA_RS18185 [MA3479]) | -
Iron (III) transport via ABC system | atp [cytoplasm] + fe3 [extracellular] + h2o [cytoplasm] -> adp [cytoplasm] + fe3 [cytoplasm] + h [cytoplasm] + pi [cytoplasm] | several | 3.6.3.30 | (MA_RS06395 [MA1230] or MA_RS06400 [MA1231] or MA_RS06405 [MA1232] or MA_RS17525 [MA3357]) and (MA_RS06410 [MA1233] or MA_RS17530 [MA3358]) and (MA_RS06415 [MA1234] or MA_RS17535 [MA3359]) | -
Iron  III  dicitrate transport via ABC system | atp [cytoplasm] + 2 cit [extracellular] + fe3 [extracellular] + h2o [cytoplasm] -> adp [cytoplasm] + 2 cit [cytoplasm] + fe3 [cytoplasm] + h [cytoplasm] + pi [cytoplasm] | several | - | (MA_RS04940 [MA0950] and MA_RS04945 [MA0951] and MA_RS04950 [MA0952]) or (MA_RS11155 [MA2148] and MA_RS11160 [MA2149] and MA_RS11165 [MA2150]) | -
Folate transport via proton simport | fol [extracellular] + h [extracellular] <-> fol [cytoplasm] + h [cytoplasm] | several | - | - | -
D-gluconate transport via proton symport, reversible | glcn [extracellular] + h [extracellular] <-> glcn [cytoplasm] + h [cytoplasm] | several | - | MA_RS00105 [MA0021] | -
L glutamate transport via proton symport  reversible | glu-L [extracellular] + h [extracellular] -> glu-L [cytoplasm] + h [cytoplasm] | several | - | MA_RS15520 [MA2961] | -
Glycine betaine transport via ABC system | atp [cytoplasm] + glyb [extracellular] + h2o [cytoplasm] -> adp [cytoplasm] + glyb [cytoplasm] + h [cytoplasm] + pi [cytoplasm] | several | - | MA_RS11140 [MA2145] and MA_RS11145 [MA2146] and MA_RS11150 [MA2147] | -
Hydrogen transport | h2 [cytoplasm] <-> h2 [extracellular] | several | - | - | -
Ydroxyphenylacetate transport in via proton symporter | 4hphac [extracellular] + h [extracellular] <-> 4hphac [cytoplasm] + h [cytoplasm] | several | - | - | -
L isoleucine reversible transport via proton symport | h [extracellular] + ile-L [extracellular] <-> h [cytoplasm] + ile-L [cytoplasm] | several | - | MA_RS17940 [MA3437] and MA_RS17945 [MA3438] | -
IND3ACt2r | h [cytoplasm] + ind3ac [cytoplasm] <-> h [extracellular] + ind3ac [extracellular] | several | - | - | -
L leucine reversible transport via proton symport | h [extracellular] + leu-L [extracellular] <-> h [cytoplasm] + leu-L [cytoplasm] | several | - | MA_RS17940 [MA3437] and MA_RS17945 [MA3438] | -
L lysine transport out via proton antiport reversible | h [extracellular] + lys-L [cytoplasm] <-> h [cytoplasm] + lys-L [extracellular] | several | - | MA_RS10945 [MA2108] | -
MMAt | h [extracellular] + mma [extracellular] <-> h [cytoplasm] + mma [cytoplasm] | several | - | MA_RS00750 [MA0143] | -
Manganese transport via ABC system | atp [cytoplasm] + h2o [cytoplasm] + mn2 [extracellular] -> adp [cytoplasm] + h [cytoplasm] + mn2 [cytoplasm] + pi [cytoplasm] | several | 3.6.3.35 | MA_RS00115 [MA0023] and MA_RS00120 [MA0024] and MA_RS00125 [MA0025] | -
Molybdate transport via ABC system | atp [cytoplasm] + h2o [cytoplasm] + mobd [extracellular] -> adp [cytoplasm] + h [cytoplasm] + mobd [cytoplasm] + pi [cytoplasm] | several | 3.6.3.29 | (wtpA [MA0280] and MA_RS01495 [MA0281] and MA_RS01500 [MA0282]) or (MA_RS01715 [MA0323] and MA_RS01720 [MA0324] and modA [MA0325]) or (MA_RS06420 [MA1235] and modB [MA1236] and modA [MA1237]) or (modA [MA2280] and modB [MA2281] and MA_RS11835 [MA2282]) | -
N2tr | n2 [extracellular] <-> n2 [cytoplasm] | several | - | - | -
PACt2r | h [extracellular] + pac [extracellular] <-> h [cytoplasm] + pac [cytoplasm] | several | - | - | -
Phosphate transport via ABC system | atp [cytoplasm] + h2o [cytoplasm] + pi [extracellular] -> adp [cytoplasm] + h [cytoplasm] + 2 pi [cytoplasm] | several | 3.6.3.27 | (MA_RS04620 [MA0887] and pstC [MA0888] and pstA [MA0889] and pstB [MA0890]) or (MA_RS16185 [MA3093] and pstC [MA3094] and pstA [MA3095]) | -
Pyrophosphate energized proton pump | h2o [cytoplasm] + ppi [cytoplasm] -> h [extracellular] + 2 pi [cytoplasm] | several | 3.6.1.1 | MA_RS20235 [MA3880] | -
L-proline transport via ABC system | atp [cytoplasm] + h2o [cytoplasm] + pro-L [extracellular] -> adp [cytoplasm] + h [cytoplasm] + pi [cytoplasm] + pro-L [cytoplasm] | several | - | MA_RS11140 [MA2145] and MA_RS11145 [MA2146] and MA_RS11150 [MA2147] | -
Riboflavin transport in via proton symport | h [extracellular] + ribflv [extracellular] <-> h [cytoplasm] + ribflv [cytoplasm] | several | - | - | -
Sulfate transport in via proton symport | h [extracellular] + so4 [extracellular] <-> h [cytoplasm] + so4 [cytoplasm] | several | - | MA_RS10410 [MA1999] | -
Sulfate transport via ABC system | atp [cytoplasm] + h2o [cytoplasm] + so4 [extracellular] -> adp [cytoplasm] + h [cytoplasm] + pi [cytoplasm] + so4 [cytoplasm] | several | 3.6.3.25 | (wtpA [MA0280] and MA_RS01495 [MA0281] and MA_RS01500 [MA0282]) or (MA_RS01715 [MA0323] and MA_RS01720 [MA0324] and modA [MA0325]) or (MA_RS06420 [MA1235] and modB [MA1236] and modA [MA1237]) or (modA [MA2280] and modB [MA2281] and MA_RS11835 [MA2282]) | -
Thiamine transport via ABC system | atp [cytoplasm] + h2o [cytoplasm] + thm [extracellular] -> adp [cytoplasm] + h [cytoplasm] + pi [cytoplasm] + thm [cytoplasm] | several | - | - | -
TMAt2 | h [extracellular] + tma [extracellular] <-> h [cytoplasm] + tma [cytoplasm] | several | - | MA_RS02780 [MA0530] | -
L tryptophan reversible transport via proton symport | h [cytoplasm] + trp-L [cytoplasm] <-> h [extracellular] + trp-L [extracellular] | several | - | MA_RS07355 [MA1417] | -
UNK CBL1DEGt | unknown_cbl1deg [extracellular] <-> unknown_cbl1deg [cytoplasm] | several | - | - | -
UNK RBFDEGt | unknown_rbfdeg [extracellular] <-> unknown_rbfdeg [cytoplasm] | several | - | - | -
L valine reversible transport via proton symport | h [extracellular] + val-L [extracellular] <-> h [cytoplasm] + val-L [cytoplasm] | several | - | MA_RS17940 [MA3437] and MA_RS17945 [MA3438] | -
WO4abc | atp [cytoplasm] + h2o [cytoplasm] + wo4 [extracellular] -> adp [cytoplasm] + h [cytoplasm] + pi [cytoplasm] + wo4 [cytoplasm] | several | - | wtpA [MA0280] and MA_RS01495 [MA0281] and MA_RS01500 [MA0282] | -
Copper transport via ABC system | atp [cytoplasm] + cu2 [extracellular] + h2o [cytoplasm] -> adp [cytoplasm] + cu2 [cytoplasm] + h [cytoplasm] + pi [cytoplasm] | several | 3.6.3.4 | MA_RS06960 [MA1342] | -
Copper export via ATPase | atp [cytoplasm] + cu2 [cytoplasm] + h2o [cytoplasm] -> adp [cytoplasm] + cu2 [extracellular] + h [cytoplasm] + pi [cytoplasm] | several | 3.6.3, 3.6.3.4 | MA_RS00900 [MA0166] or MA_RS06960 [MA1342] | -
Na+/glutamate symport | glu-L [extracellular] + na1 [extracellular] -> glu-L [cytoplasm] + na1 [cytoplasm] | several | - | MA_RS15520 [MA2961] | -
Na+/K+ Exchanging ATPase | atp [cytoplasm] + h2o [cytoplasm] + k [extracellular] + na1 [cytoplasm] -> adp [cytoplasm] + h [cytoplasm] + k [cytoplasm] + na1 [extracellular] + pi [cytoplasm] | several | 3.6.3.9 | MA_RS22895 [MA4378] | -
Naabc | atp [cytoplasm] + h2o [cytoplasm] + na1 [cytoplasm] -> adp [cytoplasm] + h [cytoplasm] + na1 [extracellular] + pi [cytoplasm] | several | - | MA_RS12635 [MA2433] and MA_RS12640 [MA2434] and MA_RS12645 [MA2435] and MA_RS12650 [MA2436] and MA_RS12655 [MA2437] and MA_RS12660 [MA2438] and MA_RS12665 [MA2439] and MA_RS12670 [MA2440] and atpD [MA2441] | -
PPA_3 | h2o [cytoplasm] + na1 [cytoplasm] + ppi [cytoplasm] -> h [cytoplasm] + na1 [extracellular] + 2 pi [cytoplasm] | several | - | MA_RS20230 [MA3879] | -
RNF | 2 fdred [cytoplasm] + 2 h [cytoplasm] + mphen [cytoplasm] + 3 na1 [cytoplasm] -> 2 fdox [cytoplasm] + mphenh2 [cytoplasm] + 3 na1 [extracellular] | several | - | mmcA [MA0658] and rnfC [MA0659] and rnfD [MA0660] and rnfG [MA0661] and rnfE [MA0662] and rnfA [MA0663] and MA_RS03490 [MA0664] and MA_RS03495 [MA0665] | -
Magnesium transport via ABC system | atp [cytoplasm] + h2o [cytoplasm] + mg2 [extracellular] -> adp [cytoplasm] + h [cytoplasm] + mg2 [cytoplasm] + pi [cytoplasm] | several | 3.6.3.2 | corA [MA1721] | -
Magnesium transport in/out via permease (no H+) | mg2 [cytoplasm] <-> mg2 [extracellular] | several | - | corA [MA1721] | -
Nickel transport via ABC system | atp [cytoplasm] + h2o [cytoplasm] + ni2 [extracellular] -> adp [cytoplasm] + h [cytoplasm] + ni2 [cytoplasm] + pi [cytoplasm] | several | 3.6.3.24 | MA_RS18045 [MA3455] and (MA_RS18050 [MA3456] or nikD [MA3457]) and (nikC [MA3458] or nikB [MA4673]) | -
Nickel transport in/out via permease(noH+) | ni2 [cytoplasm] <-> ni2 [extracellular] | several | - | corA [MA1721] | -

Genes: MA_RS20910, MA_RS08700, MA_RS14860, MA_RS24025, MA_RS24030, MA_RS24035, MA_RS02885, MA_RS17565, MA_RS18930, MA_RS05825, corA, MA_RS18820, MA_RS06960, MA_RS00900, MA_RS00750, feoB, MA_RS18180, MA_RS18185, MA_RS06395, MA_RS06400, MA_RS06405, MA_RS17525, MA_RS06410, MA_RS17530, MA_RS06415, MA_RS17535, MA_RS04940, MA_RS04945, MA_RS04950, MA_RS11155, MA_RS11160, MA_RS11165, MA_RS00105, MA_RS15520, MA_RS11140, MA_RS11145, MA_RS11150, MA_RS17940, MA_RS17945, MA_RS10945, MA_RS00115, MA_RS00120, MA_RS00125, wtpA, MA_RS01495, MA_RS01500, MA_RS01715, MA_RS01720, modA, MA_RS06420, modB, MA_RS11835, MA_RS18045, MA_RS18050, nikD, nikC, nikB, MA_RS22895, MA_RS12635, MA_RS12640, MA_RS12645, MA_RS12650, MA_RS12655, MA_RS12660, MA_RS12665, MA_RS12670, atpD, MA_RS04620, pstC, pstA, pstB, MA_RS16185, MA_RS20235, MA_RS20230, mmcA, rnfC, rnfD, rnfG, rnfE, rnfA, MA_RS03490, MA_RS03495, MA_RS10410, MA_RS02780, MA_RS07355

Subsystem: Transport